AGORA2 Cronobacter sakazakii SP291: Nucleotide sugar metabolism
Organism: Cronobacter sakazakii SP291
6 reactions and 12 genes.

reaction | equation | compartment | EC | gene rule | PMID
AGPGT: GTP:alpha-D-glucose-1-phosphate guanylyltransferase | D-Glucose 1-phosphate + GTP + proton => GDP-glucose + Diphosphate | cytosol | - | CSSP291_RS11195 or WP_004385497.1 | -
DDOGE: CDP-3,6-dideoxy-D-glucose 2-epimerase | CDP-3,6-dideoxy-D-glucose <=> CDP-3,6-dideoxy-D-mannose | cytosol | - | wecB [WP_004386380.1] or CSSP291_RS17440 | -
G1PAT: ADP:glucose-1-phosphate adenylyltransferase | ADP + D-Glucose 1-phosphate + proton <=> ADP alpha-D-glucoside(2-) + hydrogenphosphate | cytosol | - | WP_004387919.1 | -
G1PTT: Glucose-1-Phosphate Thymidylyltransferase | dTTP + D-Glucose 1-phosphate + proton => dTDP-glucose(2-) + Diphosphate | cytosol | 2.7.7.24 | CSSP291_RS05635 or WP_015386516.1 | -
TDPGDH: DTDPglucose 4, 6-Dehydratase | dTDP-glucose(2-) => dTDP-4-dehydro-6-deoxy-alpha-D-glucose(2-) + Water | cytosol | 4.2.1.46 | WP_015386515.1 or CSSP291_RS05625 or CSSP291_RS07405 | -
R5PPT: ATP:D-ribose-5-phosphate 1-phosphotransferase | ATP + alpha-D-Ribose 5-phosphate <=> ADP + proton + D-Ribose 1,5-bisphosphate | cytosol | - | CSSP291_RS07415 or tdk [WP_007850597.1] | -

Genes: CSSP291_RS11195, WP_004385497.1, wecB, CSSP291_RS17440, WP_004387919.1, CSSP291_RS05635, WP_015386516.1, CSSP291_RS07415, tdk, WP_015386515.1, CSSP291_RS05625, CSSP291_RS07405